diacylglycerol synthesis, chloroplast in an organism or community that the file does not name
Subsystem of Model Exported from COBRA Toolbox (emilpaulitz/PCM), a genome-scale metabolic model of an organism or community that the file does not name. It holds 5 reactions and 1 gene.

- H2O, water [chloroplast] + [GP1001] PA(16:0/16:0) [chloroplastMembrane] -> Orthophosphate [chloroplast] + [GL0201] DG(16:0/16:0) [chloroplastMembrane]. phosphatic acid phosphatase (EC 3.1.3.4), encoded by ATBla_1_5G65180. PMID 17652095.
- H2O, water [chloroplast] + [GP1001] PA(18:1(9Z)/16:0), prokaryotic [chloroplastMembrane] -> Orthophosphate [chloroplast] + [GL0201] DG(18:1(9Z)/16:0), prokaryotic [chloroplastMembrane]. phosphatic acid phosphatase (EC 3.1.3.4), encoded by ATBla_1_5G65180. PMID 17652095.
- H2O, water [chloroplast] + [GP1001] PA(16:0/18:2(9Z,12Z)), eukaryotic [chloroplastMembrane] -> Orthophosphate [chloroplast] + [GL0201] DG(16:0/18:2(9Z,12Z)), eukaryotic [chloroplastMembrane]. phosphatic acid phosphatase (EC 3.1.3.4), encoded by ATBla_1_5G65180. PMID 17652095.
- H2O, water [chloroplast] + [GP1001] PA(18:2(9Z,12Z)/18:2(9Z,12Z)) [chloroplastMembrane] -> Orthophosphate [chloroplast] + [GL0201] DG(18:2(9Z,12Z)/18:2(9Z,12Z)) [chloroplastMembrane]. phosphatic acid phosphatase (EC 3.1.3.4), encoded by ATBla_1_5G65180. PMID 17652095.
- H2O, water [chloroplast] + [GP1001] PA(18:1(9Z)_18:2(9Z,12Z)) [chloroplastMembrane] -> Orthophosphate [chloroplast] + [GL0201] DG(18:1(9Z)_18:2(9Z,12Z)) [chloroplastMembrane]. phosphatic acid phosphatase (EC 3.1.3.4), encoded by ATBla_1_5G65180. PMID 17652095.